Penicillin and cephalosporin biosynthesis - Achromobacter xylosoxidans NCTC10807
KEGG pathway axx00311
Organism: Achromobacter xylosoxidans NCTC10807 (Prokaryotes > Bacteria > Betaproteobacteria > Achromobacter)
Genes are placed on KEGG's reference pathway by orthology. The organism may not use every step.
Class: Metabolism > Biosynthesis of other secondary metabolites

Reactions
  Penicillin => 6-Aminopenicillanate. Penicillin + H2O <=> Carboxylate + 6-Aminopenicillanate (R02170, EC 3.5.1.11). Catalysed by penicillin G amidase: pac (ERS451415_02311).
  Penicillin => Penicilloic acid. Penicillin + H2O <=> Penicilloic acid (R06363, EC 3.5.2.6). Catalysed by beta-lactamase class A: ERS451415_05708.

Other genes on the map
  ERS451415_01347: Predicted choloylglycine hydrolase [K19200]
